TCA cycle in an organism or community that the file does not name
Subsystem of 1114_or_mb1_mdr_rdr_dp_mb2_lib_bz_fix (JorgeAEP/JorgeEspejel_MasterThesis), a genome-scale metabolic model of an organism or community that the file does not name. It holds 3 reactions and 4 genes.
The model file names no subsystems; reactions are grouped by the subsystem or pathway that their identifiers have in BiGG, VMH, KEGG or MetaCyc, so a group may be only a fragment of its pathway.

reaction | equation | compartment | EC | gene rule | PMID
PC: Pyruvate carboxylase | ATP + Bicarbonate + Pyruvate -> ADP + H+ + Oxaloacetate + Phosphate | cytosol | 6.4.1.1 | OCMEHE_02160 or OCMEHE_02917 | -
PDHcr: Pyruvate dehydrogenase (dihydrolipoamide dehydrogenase) reversible | Dihydrolipoamide + Nicotinamide adenine dinucleotide -> H+ + Lipoamide + Nicotinamide adenine dinucleotide - reduced | cytosol | 1.8.1.4 | OCMEHE_00024 | -
AKGDa: Oxoglutarate dehydrogenase (lipoamide) | 2-Oxoglutarate + H+ + Lipoamide <-> CO2 + S Succinyldihydrolipoamide | cytosol | 1.2.4.2 | OCMEHE_00063 | -

Genes: OCMEHE_00063, OCMEHE_02160, OCMEHE_02917, OCMEHE_00024